Arginine and proline metabolism in an organism or community that the file does not name
Subsystem of 1080 (emmaatlls/git_repository_emma), a genome-scale metabolic model of an organism or community that the file does not name. It holds 36 reactions and 34 genes.
The model file names no subsystems; reactions are grouped by the subsystem or pathway that their identifiers have in BiGG, VMH, KEGG or MetaCyc, so a group may be only a fragment of its pathway.

reaction | equation | compartment | EC | gene rule | PMID
ACODA: Acetylornithine deacetylase | N2-Acetyl-L-ornithine + H2O => Acetate + Ornithine | cytosol | 3.5.1.14, 3.5.1.16 | NOCFIE_00535 or NOCFIE_01136 or NOCFIE_02469 | -
OCBT: Ornithine carbamoyltransferase | Carbamoyl phosphate + Ornithine <=> L-Citrulline + H+ + Phosphate | cytosol | 2.1.3.3 | NOCFIE_01399 | -
ARGSS: Argininosuccinate synthase | L-Aspartate + ATP + L-Citrulline => AMP + N(omega)-(L-Arginino)succinate + H+ + Diphosphate | cytosol | 6.3.4.5 | NOCFIE_02667 or NOCFIE_02735 | -
ARGSL: Argininosuccinate lyase | N(omega)-(L-Arginino)succinate <=> L-Arginine + Fumarate | cytosol | 4.3.2.1 | NOCFIE_02324 or NOCFIE_02449 or NOCFIE_02667 | -
ARGDC: Arginine decarboxylase | L-Arginine + H+ => Agmatine + CO2 | cytosol | 4.1.1.19 | NOCFIE_04500 | -
AGMT: Agmatinase | Agmatine + H2O => Putrescine + Urea | cytosol | 3.5.3.11 | NOCFIE_04353 | -
PTRCTA: Putrescine Transaminase | 2-Oxoglutarate + Putrescine => 4-Aminobutanal + L-Glutamate | cytosol | 2.6.1.29, 2.6.1.82 | NOCFIE_02141 | -
ABUTD: Aminobutyraldehyde dehydrogenase | 4-Aminobutanal + H2O + NAD+ => 4-Aminobutanoate + 2 H+ + NADH | cytosol | 1.2.1.-, 1.2.1.19, 1.2.1.3 | NOCFIE_01257 or NOCFIE_01435 or NOCFIE_03037 or NOCFIE_03150 | -
ABTA: 4-aminobutyrate transaminase | 4-Aminobutanoate + 2-Oxoglutarate => L-Glutamate + Succinic semialdehyde | cytosol | 2.6.1.19 | NOCFIE_03157 | -
ACGS: N-acetylglutamate synthase | Acetyl-CoA + L-Glutamate => N-Acetyl-L-glutamate + CoA + H+ | cytosol | 2.3.1.1 | NOCFIE_02469 or NOCFIE_04265 | -
ACGK: Acetylglutamate kinase | N-Acetyl-L-glutamate + ATP => N-Acetyl-L-glutamyl 5-phosphate + ADP | cytosol | 2.7.2.8 | NOCFIE_02899 | -
AGPR: N-acetyl-g-glutamyl-phosphate reductase | N-Acetyl-L-glutamate 5-semialdehyde + NADP+ + Phosphate <=> N-Acetyl-L-glutamyl 5-phosphate + H+ + NADPH | cytosol | 1.2.1.38 | NOCFIE_02033 | -
ACOTA: Acetylornithine transaminase | N2-Acetyl-L-ornithine + 2-Oxoglutarate <=> N-Acetyl-L-glutamate 5-semialdehyde + L-Glutamate | cytosol | 2.6.1.11 | NOCFIE_01400 or NOCFIE_03157 | -
GLU5K: Glutamate 5-kinase | ATP + L-Glutamate => ADP + L-Glutamate 5-phosphate | cytosol | 2.7.2.11 | NOCFIE_02093 | -
G5SD: Glutamate-5-semialdehyde dehydrogenase | L-Glutamate 5-phosphate + H+ + NADPH => L-Glutamate 5-semialdehyde + NADP+ + Phosphate | cytosol | 1.2.1.41 | NOCFIE_02092 | -
G5SADs: L-glutamate 5-semialdehyde dehydratase (spontaneous) | L-Glutamate 5-semialdehyde => 1-Pyrroline-5-carboxylate + H2O + H+ | cytosol | - | none (spontaneous) | -
P5CD: 1-pyrroline-5-carboxylate dehydrogenase | 1-Pyrroline-5-carboxylate + 2 H2O + NAD+ => L-Glutamate + H+ + NADH | cytosol | 1.2.1.88, 1.5.1.12 | NOCFIE_00527 | -
P5CR: Pyrroline-5-carboxylate reductase | 1-Pyrroline-5-carboxylate + 2 H+ + NADPH => NADP+ + L-Proline | cytosol | 1.5.1.2 | NOCFIE_03512 | -
PROD2: Proline dehydrogenase | FAD + L-Proline => 1-Pyrroline-5-carboxylate + FADH2 + H+ | cytosol | 1.5.-.-, 1.5.99.8 | NOCFIE_00527 | -
P5CRx: Pyrroline-5-carboxylate reductase(nadh) | 1-Pyrroline-5-carboxylate + 2 H+ + NADH => NAD+ + L-Proline | cytosol | 1.5.1.2, 1.5.99.8 | NOCFIE_03512 | -
PROD3: Proline dehydrogenase (q8) | L-Proline + Ubiquinone-8 => 1-Pyrroline-5-carboxylate + H+ + Ubiquinol-8 | cytosol | - | NOCFIE_00527 | -
PROR | L-Proline <=> D-Proline + H+ | cytosol | - | NOCFIE_01456 | -
SSALx: Succinate-semialdehyde dehydrogenase (NAD) | H2O + NAD+ + Succinic semialdehyde => 2 H+ + NADH + Succinate | cytosol | 1.2.1.16, 1.2.1.24 | NOCFIE_01435 or NOCFIE_01568 or NOCFIE_03156 | -
SSALy: Succinate-semialdehyde dehydrogenase (NADP) | H2O + NADP+ + Succinic semialdehyde => 2 H+ + NADPH + Succinate | cytosol | 1.2.1.16, 1.2.1.79 | NOCFIE_01435 or NOCFIE_01568 or NOCFIE_03156 | -
ARGDI: Arginine deiminase | L-Arginine + H2O => L-Citrulline + Ammonium | cytosol | 3.5.3.6 | NOCFIE_02111 | -
ORNDC: Ornithine Decarboxylase | H+ + Ornithine => CO2 + Putrescine | cytosol | 4.1.1.17 | NOCFIE_04500 | -
AMPTASEPG: Aminopeptidase (pro-gly) | H2O + L-Prolinylglycine => Glycine + L-Proline | cytosol | - | NOCFIE_00844 or NOCFIE_01239 | -
CBPS: Carbamoyl-phosphate synthase (glutamine-hydrolysing) | 2 ATP + L-Glutamine + H2O + Bicarbonate => 2 ADP + Carbamoyl phosphate + L-Glutamate + 2 H+ + Phosphate | cytosol | 6.3.5.5 | NOCFIE_03583 or NOCFIE_03603 or (NOCFIE_03583 and NOCFIE_03603) | -
HPROb: L hydroxyproline reductase  NADP | L 1 Pyrroline 3 hydroxy 5 carboxylate + 2 H+ + NADPH <=> Trans 4 Hydroxy L proline + NADP+ | cytosol | 1.5.1.12, 1.5.1.2 | - | -
PHCD: L-1-pyrroline-3-hydroxy-5-carboxylate dehydrogenase | L 1 Pyrroline 3 hydroxy 5 carboxylate + 2 H2O + NAD+ => L erythro 4 Hydroxyglutamate + H+ + NADH | cytosol | 1.2.1.88, 1.5.1.12 | NOCFIE_00527 | -
EHGLAT: L erythro 4 Hydroxyglutamate2 oxoglutarate aminotransferase | 2-Oxoglutarate + L erythro 4 Hydroxyglutamate => 4 Hydroxy 2 oxoglutarate + L-Glutamate | cytosol | 2.6.1.23 | NOCFIE_03565 | -
PY5CCR | L 1 Pyrroline 3 hydroxy 5 carboxylate + NADH + 2 H+ => Trans 4 Hydroxy L proline + NAD+ | cytosol | - | NOCFIE_03512 | -
PY5CCR2 | L 1 Pyrroline 3 hydroxy 5 carboxylate + NADPH + 2 H+ => Trans 4 Hydroxy L proline + NADP+ | cytosol | - | NOCFIE_03512 | -
PY5CDHE | L 1 Pyrroline 3 hydroxy 5 carboxylate + 2 H2O + NADP+ => L erythro 4 Hydroxyglutamate + H+ + NADPH | cytosol | - | NOCFIE_00527 | -
GSPMDA: Glutathionylspermidine amidase | Glutathionylspermidine + H2O => Reduced glutathione + Spermidine | cytosol | 3.5.1.-, 3.5.1.78 | NOCFIE_01460 | -
GSPMDS: Glutathionylspermidine synthetase | ATP + Reduced glutathione + Spermidine => ADP + Glutathionylspermidine + H+ + Phosphate | cytosol | 6.3.1.8, 6.3.1.9 | NOCFIE_01460 | -